Pathway: Cyanoamino acid metabolism - Ralstonia pseudosolanacearum RS 476
KEGG pathway rpu00460
Organism: Ralstonia pseudosolanacearum RS 476 (Prokaryotes > Bacteria > Betaproteobacteria > Ralstonia)
Projected from a reference pathway through KEGG orthologs, so not all of it need apply to this organism.
Class: Metabolism > Metabolism of other amino acids

Reactions
alpha-Aminopropiononitrile => Alanine. alpha-Aminopropiononitrile + 2 H2O <=> Alanine + Ammonia (R03542, EC 3.5.5.1). Catalysed by nitrilase: CDC45_09375.
gamma-Amino-gamma-cyanobutanoate => Glutamate. gamma-Amino-gamma-cyanobutanoate + 2 H2O <=> Glutamate + Ammonia (R01887, EC 3.5.5.1). Catalysed by nitrilase: CDC45_09375.
L-Asparagine => L-Aspartate. L-Asparagine + H2O <=> L-Aspartate + Ammonia (R00485, EC 3.5.1.1). Catalysed by L-asparaginase: CDC45_06735; L-asparaginase / beta-aspartyl-peptidase: CDC45_07095.
3-Cyano-L-alanine => gamma-Glutamyl-beta-cyanoalanine. 3-Cyano-L-alanine + L-Glutamate <=> gamma-Glutamyl-beta-cyanoalanine + H2O (R03970, EC 2.3.2.2). Catalysed by gamma-glutamyltranspeptidase / glutathione hydrolase: CDC45_12730, CDC45_14890, ggt (CDC45_18990).
3-Aminopropiononitrile => gamma-Glutamyl-beta-aminopropiononitrile. 3-Aminopropiononitrile + L-Glutamate <=> gamma-Glutamyl-beta-aminopropiononitrile + H2O (R03971, EC 2.3.2.2). Catalysed by gamma-glutamyltranspeptidase / glutathione hydrolase: CDC45_12730, CDC45_14890, ggt.
Glycine <=> L-Serine. 5,10-Methylenetetrahydrofolate + Glycine + H2O <=> Tetrahydrofolate + L-Serine (R00945, EC 2.1.2.1). Catalysed by glycine hydroxymethyltransferase: glyA (CDC45_03775), glyA (CDC45_17855).

Compounds on the reference map, across all species
Ammonia; Glycine; L-Aspartate; L-Serine; L-Phenylalanine; L-Tyrosine; L-Cysteine; L-Asparagine; L-Valine; Glutamate; L-Isoleucine; Formamide; Mandelonitrile; Prunasin; Hydrogen cyanide; Alanine; Linamarin; 3-Cyano-L-alanine; Acetone cyanohydrin; N-Hydroxy-L-tyrosine; (E)-2-Methylpropanal oxime; (S)-4-Hydroxymandelonitrile; (E)-4-Hydroxyphenylacetaldoxime; Dhurrin; 3-Aminopropiononitrile; gamma-Glutamyl-beta-cyanoalanine; alpha-Aminopropiononitrile; gamma-Amino-gamma-cyanobutanoate; gamma-Glutamyl-beta-aminopropiononitrile; Amygdalin; Lotaustralin; N,N-Dihydroxy-L-tyrosine; Phenylacetonitrile; (Z)-Phenylacetaldehyde oxime; (2R)-2-Hydroxy-2-methylbutanenitrile; (E)-2-Methylbutanal oxime; N-Hydroxy-L-phenylalanine; (E)-Phenylacetaldoxime; N,N-Dihydroxy-L-phenylalanine; N-Hydroxy-L-isoleucine; N,N-Dihydroxy-L-isoleucine; (Z)-2-Methylbutanal oxime; N-Hydroxy-L-valine; N,N-Dihydroxy-L-valine; (Z)-2-Methylpropanal oxime

Related pathways
Alanine, aspartate and glutamate metabolism; Glycine, serine and threonine metabolism; Cysteine and methionine metabolism; Valine, leucine and isoleucine biosynthesis; Tyrosine metabolism; Phenylalanine metabolism; beta-Alanine metabolism; Selenocompound metabolism; D-Amino acid metabolism; Glutathione metabolism; Nitrogen metabolism
